AGORA2 Staphylococcus aureus subsp aureus str JKD6009: Pyrimidine catabolism
Organism: Staphylococcus aureus subsp aureus str JKD6009
10 reactions and 4 genes.

- dCMP + H2O + H+ <-> dUMP + Ammonium in the cytosol. DCMP Deaminase (EC 3.5.4.12), encoded by SA009_RS05785.
- dUMP + H2O -> Deoxyuridine + phosphate in the cytosol. 5-Nucleotidase (dUMP) (EC 3.1.3.5, 3.1.3.89), encoded by SA009_RS07175.
- H2O + UMP -> phosphate + Uridine in the cytosol. 5-Nucleotidase (UMP) (EC 3.1.3.5), encoded by SA009_RS07175.
- phosphate + Uridine <-> alpha-D-Ribose 1-phosphate + uracil in the cytosol. Pyrimidine-Nucleoside Phosphorylase (Uracil) (EC 2.4.2.2, 2.4.2.3), encoded by SA009_RS08465.
- cytosine + alpha-D-Ribose 1-phosphate <-> Cytidine + phosphate in the cytosol. pyrimidine nucleoside phosphorylase cytosine (EC 2.4.2.2), encoded by SA009_RS08465.
- Cytidine + H2O + H+ -> Ammonium + Uridine in the cytosol. Cytidine Deaminase (EC 3.5.4.5), encoded by SA009_RS00080.
- dCMP + H2O -> Deoxycytidine + phosphate in the cytosol. 5-Nucleotidase (dCMP) (EC 3.1.3.5, 3.1.3.89), encoded by SA009_RS07175.
- Deoxycytidine + H2O + H+ -> Deoxyuridine + Ammonium in the cytosol. Deoxycytidine Deaminase (EC 3.5.4.5), encoded by SA009_RS00080.
- CMP + H2O -> Cytidine + phosphate in the cytosol. 5-Nucleotidase (CMP) (EC 3.1.3.5, 3.1.3.91), encoded by SA009_RS07175.
- dTMP + H2O -> phosphate + Thymidine in the cytosol. 5-Nucleotidase (dTMP) (EC 3.1.3.35, 3.1.3.5, 3.1.3.89), encoded by SA009_RS07175.